Reactions with no subsystem in Mycobacterium riyadhense
Subsystem of 486698.10 (emmamglass/ProbioticsAndWomensHealth), a genome-scale metabolic model of Mycobacterium riyadhense. It holds 112 reactions and 243 genes.
Gene identifiers with a prefix, such as mul:MUL_1842, appear to be sequence matches in KEGG and can belong to other species.

- 6-O-phosphonato-alpha-D-glucopyranose + NADP <=> NADPH + H+ + 6-phospho-D-glucono-1-5-lactone in the cytosol. Glucose 6-Phosphate Dehydrogenase (G6P-A) (EC 1.1.1.49), encoded by mul:MUL_1842.
- dTDPglucose <=> dTDP-galactose in the cytosol. dTDPglucose 4-epimerase (EC 5.1.3.2), encoded by mkn:MKAN_15655 or mli:MULP_03302 or nan:AArc1_2417 or mtl:CCDC5180_3164 or mcz:BN45_100146 or mkn:MKAN_09860 or mtu:Rv0806c or mkn:MKAN_24285 or mes:Meso_0785 or nhl:Nhal_3621 or sro:Sros_0659 or mshg:MSG_00719 or sva:SVA_2032.
- Se-Adenosylselenohomocysteine + H2O <=> Selenohomocysteine + Adenosine in the cytosol. Se-Adenosylselenohomocysteine hydrolase (EC 3.3.1.1), encoded by stl:stu0293 or cmh:VO01_03435 or mkn:MKAN_21270.
- L-Serine + Selenohomocysteine <=> H2O + Selenocystathionine in the cytosol. L-Serine hydro-lyase (adding homocysteine) (EC 4.2.1.22), encoded by mtu:Rv1077.
- 2-Propyn-1-al + H2O + NAD <=> Propynoate + NADH + 2 H+ in the cytosol. 2-Propyn-1-al:NAD+ oxidoreductase (EC 1.2.1.3), encoded by mfj:MFLOJ_30930 or mmal:CKJ54_04045 or mmi:MMAR_0472 or mkn:MKAN_07650 or mkn:MKAN_20970 or mhad:B586_01640 or pspw:BJG93_18705 or mit:OCO_12500 or myo:OEM_12640 or mkn:MKAN_05790 or mkn:MKAN_11260 or mrh:MycrhN_2723.
- Geranylgeranyl diphosphate + NADPH + 5 H+ <=> NADP + Phytyl diphosphate in the cytosol. Geranylgeranyl Reductase, encoded by rva:Rvan_1004.
- 2 Obtusifoliol + 2 NADPH + 3 O2 => 2 delta8,14 -Sterol + 2 H2O + 2 NADP + 2 Formate + 4 H+ in the cytosol. Sterol Nadph Oxygen Oxidoreductase 14 Methyl Cleaving, encoded by mbur:EQU24_17575 or mav:MAV_0708 or goq:ACH46_16315 or samy:DB32_006288 or mrm:A7982_00879 or sini:GT972_07865 or gpb:HDN1F_11100.
- 2 Lanosterol + 2 NADPH + 3 O2 => 2 4,4-Dimethyl-5alpha-cholesta-8,14,24-trien-3beta-ol + 2 H2O + 2 NADP + 2 Formate + 4 H+ in the cytosol. Lanosterol Nadph Oxygen Oxidoreductase 14 Methyl Cleaving, encoded by mbur:EQU24_17575 or mav:MAV_0708 or goq:ACH46_16315 or samy:DB32_006288 or mrm:A7982_00879 or sini:GT972_07865 or gpb:HDN1F_11100.
- Adenylylselenate + ATP <=> 3'-Phosphoadenylylselenate + ADP + H+ in the cytosol. ATP:adenylylsulfate 3'-phosphotransferase (EC 2.7.1.25), encoded by ncb:C0V82_24725 or nmv:NITMOv2_0338 or fpla:A4U99_03100 or mcz:BN45_30356 or bra:BRADO1063 or mrm:A7982_04648 or mshg:MSG_03820 or bic:LMTR13_03575 or alus:STSP2_00020 or rpe:RPE_1761.
- (R)-3-Hydroxyacyl-CoA <=> trans-2-Enoyl-CoA + H2O in the cytosol. (3R)-3-hydroxyacyl-CoA hydro-lyase (EC 4.2.1.119), encoded by npl:FGF80_15965 or nmg:Nmag_3411 or pcay:FRD00_09620 or nas:GCU68_16465.
- 2 GTP <=> cdiGMP + 2 PPi + 2 H+ in the cytosol. Pled (EC 2.7.7.65), encoded by din:Selin_1676 or psin:CAK95_22000 or gba:J421_2715 or mmet:MCMEM_0128 or amyy:YIM_28115 or mrm:A7982_09144 or bsed:DN745_08300 or din:Selin_2550 or wma:WM2015_2827 or scl:sce1764 or rcp:RCAP_rcc02634.
- Se-Methylselenocysteine + (5-L-Glutamyl)-peptide <=> 5-L-Glutamyl-Se-methylselenocysteine + Peptide in the cytosol. (5-L-Glutamyl)-Peptide:Se-Methylselenocysteine 5-Glutamyltransferase (EC 2.3.2.2), encoded by mkn:MKAN_11180 or amd:AMED_0106.
- Leukotriene C4 + H2O <=> LTD4 + 2-Aminoglutaric acid in the cytosol. gamma-glutamyltranspeptidase family protein (EC 2.3.2.2), encoded by mkn:MKAN_11180 or amd:AMED_0106.
- 2-Aminoglutaric acid + H+ + L-3-Cyanoalanine => gamma-Glutamyl-3-aminopropiononitrile + H2O + CO2 in the cytosol. Gamma Glutamyl Beta Aminopropiononitrile Amidohydrolase, encoded by mkn:MKAN_11180 or amd:AMED_0106.
- 4a-Hydroxytetrahydrobiopterin <=> Dihydrobiopterin + H2O in the cytosol. 4a-hydroxytetrahydrobiopterin hydro-lyase (EC 4.2.1.96), encoded by cfi:Celf_2731 or mav:MAV_1299.
- H2O + 2 NAD + L-Histidinol <=> 2 NADH + 3 H+ + L-Histidine in the cytosol. Histidinol dehydrogenase (EC 1.1.1.23), encoded by mkn:MKAN_27845.
- 0.5 L-Alanine + 0.25 L-Arginine + 0.5 L-Asparagine + 0.5 L-Aspartate + 0.05 L-Cysteine + 0.25 L-Glutamine + 0.5 L-Glutamate + 0.5 Glycine + 0.05 L-Histidine + 0.5 L-Isoleucine + 0.5 L-Leucine + 0.5 L-Lysine + 0.25 L-Methionine + 0.5 L-Phenylalanine + 0.25 L-Proline + 0.5 L-Serine + 0.5 L-Threonine + 0.05 L-Tryptophan + 0.25 L-Tyrosine + 0.5 L-Valine + H2O + 20 ATP => Protein biosynthesis + 20 ADP + 20 Phosphate in the cytosol. Protein biosynthesis, no gene assigned.
- 0.4 Protein biosynthesis + 0.15 RNA transcription + 0.05 DNA replication + 0.05 Lipid + 0.2 Cofactor Pool + 20 H2O + 20 ATP => Biomass + 20 ADP + 20 Phosphate in the cytosol. Biomass Reaction, no gene assigned.
- Riboflavin + NADH + 2 H+ <=> Reduced riboflavin + NAD in the cytosol. Reduced-Riboflavin:Nad+ Oxidoreductase (EC 1.5.1.30, 1.5.1.41), encoded by lde:LDBND_1905 or epe:CI789_23840.
- NADH + FAD + H+ <=> NAD + FADH2 in the cytosol. Fadh2:Nad+ Oxidoreductase (EC 1.5.1.37), encoded by lde:LDBND_1905 or epe:CI789_23840.
- CO2 + H+ + Succinyl-CoA + Reducedferredoxin <=> CoA + 2-Oxoglutarate + Oxidizedferredoxin in the cytosol. 2-oxoglutarate synthase (EC 1.2.7.3), encoded by mkn:MKAN_05395 or mhad:B586_08855.
- 2 H+ + 2 Reducedferredoxin <=> 2 Oxidizedferredoxin + H2 in the cytosol. (FeFe)-hydrogenase (EC 1.12.7.2, 1.12.99.-), encoded by ctc:CTC_02417 or kpf:IX53_06785 or atm:ANT_22050 or vai:BU251_04515 or mif:Metin_0383 or nth:Nther_0884 or acf:AciM339_1163 or barc:AOA65_1722 or bih:BIP78_0246.
- 7 H+ + Selenite + 6 Reducedferredoxin <=> 3 H2O + Selenide + 6 Oxidizedferredoxin in the cytosol. Hydrogen-sulfide:ferredoxin oxidoreductase (EC 1.8.7.1), encoded by mtu:Rv2391.
- Neurosporene + H2 => zeta-Carotene in the cytosol. Zeta Carotene Hydrogen Donor Oxygen Oxidoreductase, encoded by mul:MUL_1423 or boc:BG90_1717.
- NADPH + 4 H+ + L-methylmalonyl-CoA + Acyl-CoA <=> Multi-methyl-branched acyl-CoA + H2O + NADP + CoA + CO2 in the cytosol. Acyl-CoA:methylmalonyl-CoA C-acyltransferase (decarboxylating, oxoacyl- and enoyl-reducing) (EC 2.3.1.111), encoded by mhad:B586_07465 or src:M271_05855 or srt:Srot_0318 or mkn:MKAN_23980 or mfj:MFLOJ_16850 or mshg:MSG_03827 or mshg:MSG_01621.
- Monocarboxylic acid amide + H2O <=> Carboxylic acid + NH3 in the cytosol. Monocarboxylic acid amide amidohydrolase (EC 3.5.1.4), encoded by mnv:MNVI_08360 or lagg:B0E33_10030 or mcx:BN42_40883 or mshg:MSG_04336 or mkn:MKAN_06715 or mtu:Rv2363.
- 2 S + Protein N6-(octanoyl)lysine + S-Adenosyl-L-methionine <=> Protein N6-(lipoyl)lysine + L-Methionine + H+ + 5'-Deoxyadenosine in the cytosol. Protein N6 Octanoyl Lysine Sulfur Sulfurtransferase, encoded by mcz:BN45_50545.
- 5beta-Cholestane-3alpha,7alpha,26-triol + NAD <=> NADH + H+ + 3alpha,7alpha-Dihydroxy-5beta-cholestan-26-al in the cytosol. rxn03282 (EC 1.1.1.1), encoded by rpb:RPB_1148 or mnv:MNVI_18740 or mtu:Rv1530 or efa:EF0111 or efl:EF62_0496 or mmi:MMAR_2782 or efq:DR75_2149.
- 3alpha,7alpha-Dihydroxy-5beta-cholestan-26-al + H2O + NAD <=> 3alpha,7alpha-Dihydroxy-5beta-cholestanate + NADH + 2 H+ in the cytosol. 3alpha,7alpha-Dihydroxy-5beta-cholestan-26-al:NAD+ oxidoreductase (EC 1.2.1.3), encoded by mfj:MFLOJ_30930 or mmal:CKJ54_04045 or mmi:MMAR_0472 or mkn:MKAN_07650 or mkn:MKAN_20970 or mhad:B586_01640 or pspw:BJG93_18705 or mit:OCO_12500 or myo:OEM_12640 or mkn:MKAN_05790 or mkn:MKAN_11260 or mrh:MycrhN_2723.
- 2-Hydroxyethyl-ThPP + Pyruvate <=> TPP + (2S)-2-hydroxy-2-methyl-3-oxobutanoate in the cytosol. (S)-2-Acetolactate pyruvate-lyase (carboxylating) (EC 2.2.1.6), encoded by mkn:MKAN_16720 or msa:Mycsm_04004 or mkn:MKAN_23530 or mfj:MFLOJ_25170 or mcz:BN45_70128 or mkn:MKAN_23525 or mhad:B586_19915 or mli:MULP_05245 or mkn:MKAN_00315.
- 2-Oxobutyrate + 2-Hydroxyethyl-ThPP <=> 2-Aceto-2-hydroxybutanoate + TPP in the cytosol. (S)-2-Aceto-2-hydroxybutanoate pyruvate-lyase (carboxylating) (EC 2.2.1.6), encoded by mkn:MKAN_16720 or msa:Mycsm_04004 or mkn:MKAN_23530 or mfj:MFLOJ_25170 or mcz:BN45_70128 or mkn:MKAN_23525 or mhad:B586_19915 or mli:MULP_05245 or mkn:MKAN_00315.
- Pyruvate + 2-Hydroxyethyl-ThPP <=> TPP + ALCTT in the cytosol. 2-Acetolactate pyruvate-lyase (carboxylating) (EC 2.2.1.6), encoded by mkn:MKAN_16720 or msa:Mycsm_04004 or mkn:MKAN_23530 or mfj:MFLOJ_25170 or mcz:BN45_70128 or mkn:MKAN_23525 or mhad:B586_19915 or mli:MULP_05245 or mkn:MKAN_00315.
- N-Acetylmuramoyl-Ala + H2O <=> N-Acetyl-D-muramoate + L-Alanine in the cytosol. N-Acetylmuramoyl-Ala amidohydrolase (EC 3.5.1.28), encoded by mul:MUL_4308 or bcx:BCA_1108 or car:cauri_1972 or dtn:DTL3_1149 or mkn:MKAN_14785 or mit:OCO_21520 or micg:GJV80_20440 or mlg:CWB41_00585 or meg:DKB62_00245 or roc:HF520_02550.
- Citrate <=> Isocitrate in the cytosol. Aconitate Hydratase, Glyoxysome (EC 4.2.1.3), encoded by mli:MULP_03326 or hyf:DTO96_101282.
- Citrate <=> Oxaloacetate + Acetate in the cytosol. Citrate Oxaloacetate-Lyase (Forming Acetate From The Pro-S Carboxymethyl Group Of Citrate) (EC 4.1.3.6), encoded by mmi:MMAR_1583 or mkn:MKAN_05605 or mav:MAV_0343.
- O-Acetyl-L-serine + H2S2O3 + trdrd <=> Acetate + H+ + Sulfite + L-Cysteine + trdox in the cytosol. O3-Acetyl-L-serine acetate-lyase (adding hydrogen sulfide) (EC 2.5.1.47, 2.5.1.49), encoded by nfa:PNF1_240 or mkn:MKAN_04640 or pfla:Pflav_073950 or mtu:Rv3340 or mmi:MMAR_5173.
- Malonate + H+ + Acetyl-ACP <=> Acetate + Malonyl-acyl-carrierprotein- in the cytosol. acetyl-[acyl-carrier-protein]: malonateS-[acyl-carrier-protein]transferase (EC 2.3.1.187), encoded by frp:AX769_03770.
- H2S + 3 H2O + NADP <=> NADPH + 5 H+ + Sulfite in the cytosol. Hydrogen Sulfide Nadp Oxidoreductase, encoded by mmal:CKJ54_08860 or gme:Gmet_3430 or salj:SMD11_1042 or mmae:MMARE11_35470.
- L-Cysteine + O-Succinyl-L-homoserine => Cystathionine + Succinate + H+ in the cytosol. O-Succinylhomoserine (Thiol)-Lyase (EC 2.5.1.48), encoded by mhad:B586_06990.
- Vitamin K + NADH + H+ <=> Reduced Vitamin K + NAD in the cytosol. NADH:(quinone-acceptor) oxidoreductase (EC 1.6.5.2), encoded by mli:MULP_01865 or tni:TVNIR_3394 or chz:CHSO_2553 or mcab:HXZ27_29095 or dat:HRM2_16600 or celh:GXP71_15630.
- Purine + Ribose 1-phosphate => Nebularine + Phosphate in the cytosol. Purine-Nucleoside:Phosphate Ribosyltransferase (EC 2.4.2.1), encoded by mtu:Rv3307.
- 4-Carboxy-4-hydroxy-2-oxoadipate <=> 4-Carboxy-2-oxo-3-hexenedioate + H2O in the cytosol. 4-Carboxy-4-hydroxy-2-oxoadipate hydro-lyase (EC 4.2.1.80), encoded by mtu:Rv3536c.
- tRNA with a 3' cytidine + CTP <=> tRNA with a 3' CC + PPi + H+ in the cytosol. CTP:tRNA cytidylyltransferase (EC 2.7.7.72), encoded by thep:DYI95_000480 or chu:CHU_2535.
- tRNA with a 3' CC + ATP <=> tRNA with a 3' CCA end + PPi + H+ in the cytosol. ATP:tRNA adenylyltransferase (EC 2.7.7.72), encoded by thep:DYI95_000480 or chu:CHU_2535.
- Acyl-[acyl-carrier protein] + NADP <=> trans-2,3-Dehydroacyl-[acyl-carrier protein] + NADPH + H+ in the cytosol. 1.3.1.10-RXN (EC 1.3.1.104, 1.3.1.39), encoded by caba:SBC2_30110.
- ATP + N-Acetyl-beta-D-glucosamine <=> 2-acetamido-2-deoxy-1-O-phosphonato-alpha-D-glucopyranose + ADP + H+ in the cytosol. ATP:N-acetyl-D-glucosamine 1-phosphotransferase (EC 2.7.1.162), encoded by mro:MROS_1678.
- NAD + Dihydrolipoamide <=> NADH + H+ + Lipoamide in the cytosol. Dihydrolipoamide Dehydrogenase (EC 1.8.1.4), encoded by cap:CLDAP_39200 or des:DSOUD_2790 or cthm:CFE_2278 or mmi:MMAR_0785.
- 3-Methyl-2-oxobutanoate + Lipoamide + H+ => S-(2-Methylpropionyl)-dihydrolipoamide + CO2 in the cytosol. 3-Methyl-2-Oxobutanoate:Lipoamide Oxidoreductase(Decarboxylating And Acceptor-2-Methylpropanoylating) (EC 1.2.4.4), encoded by sta:STHERM_c19760 or mdu:MDUV_29300 or mrh:MycrhN_0137.
- 2-Oxo-3-methylvalerate + H+ + Lipoamide <=> S-(2-Methylbutanoyl)-dihydrolipoamide + CO2 in the cytosol. 2-oxoisovalerate dehydrogenase, putative / 3-methyl-2-oxobutanoate dehydrogenase, putative / branched-chain alpha-keto acid dehydrogenase E1 alpha subunit, putative (EC 1.2.4.4), encoded by sta:STHERM_c19760 or mdu:MDUV_29300 or mrh:MycrhN_0137.
- Pyruvate + H+ + Lipoamide => CO2 + S-Acetyldihydrolipoamide in the cytosol. PYRUVATEDECARB-RXN (EC 1.2.4.1), encoded by mbo:BQ2027_MB0866 or mmal:CKJ54_09745 or mmae:MMARE11_37300 or mkn:MKAN_04190 or ace:Acel_0589 or mmae:MMARE11_34020 or mtu:Rv0843 or mcx:BN42_40451.
- 2 S-Adenosyl-L-methionine + Cobalt-precorrin 6B <=> Cobalt-precorrin 8 + CO2 + 2 S-Adenosyl-homocysteine + H+ in the cytosol. precorrin-6Y C5,15-methyltransferase (decarboxylating) (EC 2.1.1.132), encoded by mka:MK1037.
- Starch <=> Dextrin in the cytosol. Alpha-Amylase, Amy3, Putative / 1,4-Alpha-D-Glucan Glucanohydrolase, Putative (EC 3.2.1.1), encoded by mkn:MKAN_15865.
- ATP + D-Fructose <=> ADP + H+ + D-fructose-6-phosphate in the cytosol. Fructokinase (EC 2.7.1.1, 2.7.1.4), encoded by mhad:B586_06190 or micg:GJV80_01630.
- beta-Carotene => Isorenieratene + 8 H+ in the cytosol. rxn07391, encoded by haj:DU500_00215 or haq:DU484_17175.
- H+ + 5 PRPP + 3 Quinolinate => 13 CO + 6 PPi + 3 Nicotinate ribonucleotide in the cytosol. Nicotinate Nucleotide Pyrophosphate Phosphoribosyltransferase Carboxylating, encoded by mmae:MMARE11_23160.
- [Protein]-L-serine + UDP-N-acetylglucosamine <=> [Protein]-3-O-(N-acetyl-D-glucosaminyl)-L-serine + UDP in the cytosol. UDP-N-acetyl-D-glucosamine:protein-O-beta-N-acetyl-D-glucosaminyl transferase (EC 2.4.1.255), encoded by mdh:AYM39_17565 or cyp:PCC8801_3267.
- FAD + (25S)-3alpha,7alpha,12alpha-Trihydroxy-5beta-cholestan-26-oyl-CoA <=> 3alpha,7alpha,12alpha-Trihydroxy-5beta-cholest-24-enoyl-CoA + FADH2 in the cytosol. R04592 (EC 1.3.99.-), encoded by mjl:Mjls_4688 or mlb:MLBr02563 or mva:Mvan_2342.
- 3alpha,7alpha-Dihydroxy-5beta-cholestanoyl-CoA + FAD <=> 3alpha,7alpha-Dihydroxy-5beta-cholest-24-enoyl-CoA + FADH2 in the cytosol. rxn03129 (EC 1.3.99.-), encoded by mjl:Mjls_4688 or mlb:MLBr02563 or mva:Mvan_2342.
- 2-Inosose => D-2,3-Diketo 4-deoxy-epi-inositol + H2O in the cytosol. R05659, encoded by ret:RHE_PF00446.
- 8'-Apo-beta-caroten-8'-al + O2 => (2E,4E,6E)-2,6-Dimethylocta-2,4,6-trienedial + Retinal in the cytosol. All-Trans-8'-Apo-Beta-Carotenal:Oxygen 15,15'-Oxidoreductase (Bond-Cleaving) (EC 1.13.11.75, 1.14.99.41), encoded by glj:GKIL_0836 or cyj:Cyan7822_5002.
- NADP + Sorbitol <=> L-Sorbose + NADPH + H+ in the cytosol. D-glucitol:NADP+ oxidoreductase (EC 1.1.1.289), encoded by mtv:RVBD_1928c.
- H2O + 1,3-Bisphospho-D-glycerate => Phosphate + H+ + 3-Phosphoglycerate in the cytosol. Acylphosphatase (EC 3.6.1.7), encoded by pecq:AD017_30410 or mkn:MKAN_24080.
- O2 + L-Malate => H2O2 + Oxaloacetate in the cytosol. Malate Oxidase (EC 1.1.3.3), encoded by acti:UA75_05545 or mcz:BN45_51248.
- H2O2 + Methanol => Formaldehyde + 2 H2O in the cytosol. Methanol Hydrogen Peroxide Oxidoreductase (EC 1.11.1.21, 1.11.1.6, 1.11.1.7), encoded by mmi:MMAR_5217 or nfa:NFA_27070 or mkn:MKAN_01265 or rsa:RSal33209_0845.
- 37 1-4-Dihydroxy-2-naphthoate + 14 Farnesylfarnesylgeraniol <=> 27 CO2 + 14 PPi + 135 H+ + 47 2dmmq7 in the cytosol. R05617_c, encoded by mhad:B586_19665 or mmal:CKJ54_21425.
- Phenol + 3-phosphoadenylylsulfate => Arylsulfate + Adenosine 3-5-bisphosphate + H+ in the cytosol. 3'-Phosphoadenylylsulfate:phenol sulfotransferase (EC 2.8.2.1), encoded by mmae:MMARE11_21130.
- H2O + Adenosine 3-5-bisphosphate => Phosphate + AMP in the cytosol. 3'(2'),5'-BISPHOSPHATE-NUCLEOTIDASE-RXN (EC 3.1.3.7), encoded by mav:MAV_2129 or mhad:B586_15015 or mid:MIP_03256 or dal:Dalk_2742 or kst:KSMBR1_2007 or rhw:BFN03_11390.
- H2O + NAD + UDP-glucose => NADH + 4 H+ + UDPglucuronate in the cytosol. Udp Glucose Nad 6 Oxidoreductase, encoded by mkn:MKAN_17475 or mkn:MKAN_17260.
- Cyanoglycoside + H2O <=> Cyanohydrin + D-Glucose in the cytosol. Cyanoglycoside glucohydrolase (EC 3.2.1.21), encoded by mfol:DXT68_14260 or lxy:O159_27230 or mce:MCAN_01921.
- Galactose + D-Glucose => LACT + H2O in the cytosol. B-Galactosidase (EC 3.2.1.108, 3.2.1.23), encoded by alus:STSP2_02529 or mdu:MDUV_51600.
- 3-Oxo-2-methylpropanoate + NAD + CoA <=> NADH + CO2 + Propionyl-CoA in the cytosol. 2-Methyl-3-oxopropanoate:NAD+ oxidoreductase (CoA-propanoylating) (EC 1.2.1.27), encoded by mkn:MKAN_19915.
- NAD + 4-(Phosphonooxy)-threonine => NADH + CO2 + 3-Amino-2-oxopropyl phosphate in the cytosol. 4-(phosphonooxy)threonine:NAD oxidoreductase (EC 1.1.1.262), encoded by rhj:HZY79_12550.
- Base Q + tRNA guanine <=> tRNA queuine + Guanine in the cytosol. tRNA-guanine:queuine tRNA-ribosyltransferase (EC 2.4.2.29), encoded by dex:HWD60_19000.
- NADH + H+ + Oxidized glutathione <=> NAD + 2 GSH in the cytosol. glutathione-disulfide reductase (EC 1.8.1.7), encoded by mzh:Mzhil_1631.
- tRNA uridine + C15812 + ATP <=> tRNA containing s2U + C15811 + PPi + AMP in the cytosol. [enzyme]-S-sulfanylcysteine:tRNA-uridine sulfurtransferase(ATP-hydrolysing) (EC 2.8.1.4), encoded by mcz:BN45_60001.
- H2O + ATP + Selenomethionine <=> Se-Adenosylselenomethionine + Phosphate + PPi + H+ in the cytosol. Atp:L-Selenomethione S-Adenosyltransferase (EC 2.5.1.6), encoded by mce:MCAN_14081.
- UDP-L-arabinofuranose <=> UDP-L-arabinose in the cytosol. Os03g0599800 protein (EC 5.4.99.30), encoded by mul:MUL_4993.
- Monocarboxylic acid amide <=> R-CN + H2O in the cytosol. Monocarboxylic acid amide hydro-lyase (EC 4.2.1.84), encoded by brq:CIT40_15185.
- 2-Dehydro-D-galactonate + NADP <=> 2,5-diketo-D-gluconate + NADPH + H+ in the cytosol. 2-dehydro-L-idonate:NADP+ 5-oxidoreductase (EC 1.1.1.274), encoded by mte:CCDC5079_2728 or mnv:MNVI_31610.
- H2O + L-methylmalonyl-CoA => CoA + H+ + Methylmalonate in the cytosol. rxn02425, encoded by led:BBK82_37830.
- Protein serine + Dolichyl phosphate D-mannose <=> O-D-Mannosylprotein + H+ + Dolichyl phosphate in the cytosol. Dolichyl-phosphate-D-mannose:protein O-D-mannosyltransferase (EC 2.4.1.109), encoded by mkn:MKAN_08620.
- S-Adenosyl-L-methionine + Butyryl-ACP <=> N-Butyryl-L-homoserine lactone + H+ + 5-Methylthioadenosine + ACP in the cytosol. butyryl-[acyl-carrier protein]:S-adenosyl-L-methioninebutyryltranserase (lactone-forming, methylthioadenosine-releasing) (EC 2.3.1.184), encoded by bmul:NP80_4635.
- 1-tetradecanoyl-sn-glycerol 3-phosphate + H+ + Myristoyl-ACP <=> 1,2-ditetradecanoyl-sn-glycerol 3-phosphate + ACP in the cytosol. 1-tetradecanoyl-sn-glycerol 3-phosphate O-acyltransferase (n-C14:0) (EC 2.3.1.51), no gene assigned.
- Glycerol-3-phosphate + Myristoyl-ACP <=> ACP + 1-tetradecanoyl-sn-glycerol 3-phosphate in the cytosol. glycerol-3-phosphate acyltransferase (C14:0) (EC 2.3.1.15), no gene assigned.
- 1,2-Diacyl-sn-glycerol ditetradecanoyl + ATP <=> ADP + 1,2-ditetradecanoyl-sn-glycerol 3-phosphate in the cytosol. diacylglycerol kinase (n-C14:0) (EC 2.7.1.107), no gene assigned.
- CDP-1,2-ditetradecanoylglycerol + H2O <=> CMP + H+ + 1,2-ditetradecanoyl-sn-glycerol 3-phosphate in the cytosol. CDP-Diacylglycerol pyrophostatase (n-C14:0) (EC 3.6.1.26), no gene assigned.
- 1,2-Diacyl-sn-glycerol dihexadecanoyl + UDP-glucose <=> Monoglucosyl-1,2 dipalmitoylglycerol + UDP in the cytosol. palmitoyl-UDP-glucosyltransferase (monoglucosyl), no gene assigned.
- 0.005 Phosphatidylglycerophosphate ditetradecanoyl + 0.005 Phosphatidylglycerophosphate dihexadecanoyl + 0.005 Phosphatidylglycerol dioctadecanoyl + 0.005 Diglucosyl-1,2 dipalmitoylglycerol + 0.005 Diglucosyl-1,2 dimyristoylglycerol + 0.005 Monoglucosyl-1,2 dimyristoylglycerol + 0.005 Monoglucosyl-1,2 dipalmitoylglycerol => Lipid in the cytosol. Lipid composition, no gene assigned.
- UDP-glucose + Monoglucosyl-1,2 dipalmitoylglycerol <=> UDP + Diglucosyl-1,2 dipalmitoylglycerol in the cytosol. palmitoyl-UDP-glucosyltransferase (diglucosyl), no gene assigned.
- strcoa + NADPH + O2 + 2 H+ <=> Octadecenoyl-CoA + 2 H2O + NADP in the cytosol. stearoyl-CoA desaturase (n-C18:0CoA -> n-C18:1CoA), no gene assigned.
- 8 H2O + 8 NAD + NADPH + 8 O2 + 8 CoA + Octadecenoyl-CoA <=> 8 NADH + NADP + 9 Acetyl-CoA + 8 H2O2 + 8 H+ in the cytosol. Fatty acid oxidation (double bond on even num. carbon), peroxisomal, no gene assigned.
- Carboxybiotin-carboxyl-carrier protein + Acetyl-CoA <=> Holo-[carboxylase] + Malonyl-CoA in the cytosol. Acetyl-Coa Carboxylase (Biotin-Dependent) (EC 6.4.1.2), encoded by mcx:BN42_40171 or meh:M301_1180 or pmt:PMT_0534.
- ATP + H2CO3 + Holo-[carboxylase] <=> ADP + Phosphate + H+ + Carboxybiotin-carboxyl-carrier protein in the cytosol. biotin carboxylase (EC 6.3.4.14), encoded by esj:SJ05684_b54500 or mkn:MKAN_05620 or mkn:MKAN_21020.
- 0.005 Ca2+ + 0.005 K+ + 0.005 BIOT + 0.005 PAN + 0.005 Pyridoxol + 0.005 Folate + 0.005 Nicotinamide + 0.005 ABEE + 0.005 Riboflavin + 0.005 Thiamin + 0.005 Co2+ + 0.005 Mn2+ + 0.005 Mg + 0.005 Na+ + 0.005 Fe2+ + 0.005 Cl- + 0.005 Acetyl-CoA + 0.0005 CoA + 0.0005 FAD + 0.005 NAD + 0.005 NADH + 0.005 NADP + 0.005 NADPH + 0.005 ATP + 0.005 ADP + 0.5 Phosphate + 0.005 PPi + 0.005 GTP + 0.005 GDP => Cofactor Pool in the cytosol. Cofactor Pool, no gene assigned.
- Hexadecenoyl-CoA + 7 H2O + 7 NAD + NADPH + 7 O2 + 7 CoA <=> 7 NADH + NADP + 8 Acetyl-CoA + 7 H2O2 + 7 H+ in the cytosol. Fatty acid oxidation (double bond on even num. carbon), peroxisomal, no gene assigned.
- dATP + 0.5 dCTP + TTP + 0.5 dGTP + 4 ATP + H2O => DNA replication + 4 ADP + 4 Phosphate + PPi in the cytosol. DNA replication, no gene assigned.
- CDP-1,2-dihexadecanoylglycerol + H2O <=> 1,2-dihexadecanoyl-sn-glycerol 3-phosphate + CMP + H+ in the cytosol. CDP-Diacylglycerol pyrophostatase (n-C16:0) (EC 3.6.1.26), no gene assigned.
- ATP + 1,2-Diacyl-sn-glycerol dihexadecanoyl <=> ADP + 1,2-dihexadecanoyl-sn-glycerol 3-phosphate in the cytosol. diacylglycerol kinase (n-C16:0) (EC 2.7.1.107), no gene assigned.
- 1-hexadecanoyl-sn-glycerol 3-phosphate + Palmitoyl-CoA <=> CoA + 1,2-dihexadecanoyl-sn-glycerol 3-phosphate in the cytosol. palmitoyl-1-acylglycerol-3-phosphate O-acyltransferase (EC 2.3.1.51), no gene assigned.
- NADPH + O2 + 2 H+ + Palmitoyl-CoA <=> 2 H2O + NADP + Hexadecenoyl-CoA in the cytosol. Palmitoyl-CoA desaturase (n-C16:0CoA -> n-C16:1CoA), no gene assigned.
- 1-octadecanoyl-sn-glycerol 3-phosphate + H+ + strcoa <=> 1,2-dioctadecanoyl-sn-glycerol 3-phosphate + CoA in the cytosol. stearoyl-1-acylglycerol-3-phosphate O-acyltransferase (EC 2.3.1.51), no gene assigned.
- cardiolipin tetraoctadecanoyl + H2O <=> 1,2-dioctadecanoyl-sn-glycerol 3-phosphate + Phosphatidylglycerol dioctadecanoyl in the cytosol. cardiolipin hydrolase (periplasm, n-C18:0), no gene assigned.
- 2 Phosphatidylglycerol dioctadecanoyl <=> cardiolipin tetraoctadecanoyl + Glycerol in the cytosol. cardiolipin synthase (periplasmic, n-C18:0), no gene assigned.
- H2O [extracellular] + ATP [cytosol] + 2 K+ [extracellular] + 3 Na+ [extracellular] <=> ADP [cytosol] + Phosphate [cytosol] + H+ [cytosol] + 2 K+ [cytosol] + 3 Na+ [cytosol]. Sodium Pump (EC 3.6.3.9, 7.2.2.l), no gene assigned.
- UDP-glucose + 1,2-Diacyl-sn-glycerol ditetradecanoyl <=> UDP + Monoglucosyl-1,2 dimyristoylglycerol in the cytosol. myristoyl-UDP-glucosyltransferase (monoglucosyl), no gene assigned.
- UDP-glucose + Monoglucosyl-1,2 dimyristoylglycerol <=> UDP + Diglucosyl-1,2 dimyristoylglycerol in the cytosol. myristoyl-UDP-glucosyltransferase (diglucosyl), no gene assigned.
- 0.5 CTP + 0.5 UTP + 2 ATP + 0.5 GTP + H2O => RNA transcription + 2 ADP + 2 Phosphate + PPi in the cytosol. RNA transcription, no gene assigned.
- Glycerol-3-phosphate + CDP-1,2-dihexadecanoylglycerol <=> CMP + Phosphatidylglycerophosphate dihexadecanoyl in the cytosol. Phosphatidylglycerol synthase (n-C16:0) (EC 2.7.8.5), no gene assigned.
- Glycerol-3-phosphate + CDP-1,2-ditetradecanoylglycerol <=> CMP + Phosphatidylglycerophosphate ditetradecanoyl in the cytosol. Phosphatidylglycerol synthase (n-C14:0) (EC 2.7.8.5), no gene assigned.
- H+ + Glycerol-3-phosphate + Palmitoyl-CoA <=> CoA + 1-hexadecanoyl-sn-glycerol 3-phosphate in the cytosol. Glycerol-3-Phosphate: Acyl-Coa Acyltransferase (16:0) (EC 2.3.1.15), no gene assigned.
- 4 Cytochrome c2+ + O2 + 4 H+ <=> 4 Cytochrome c3+ + 2 H2O in the cytosol. Cytochrome C Oxidase (EC 1.7.2.1, 1.9.3.1), encoded by msa:Mycsm_03895 or mtu:Rv2200c or cqf:GBG65_17490 or mhad:B586_15875 or mnv:MNVI_08050.
- H2O + Nitrite + 2 Cytochrome c3+ <=> Nitrate + 3 H+ + 2 Cytochrome c2+ in the cytosol. Nitrite:(acceptor) oxidoreductase (EC 1.7.99.4), encoded by mtuc:J113_12080 or mcht:MCHIJ_26230 or mmc:Mmcs_1263 or myv:G155_26260 or cwo:Cwoe_1488 or mrh:MycrhN_6025 or mhad:B586_07380 or mcv:BN43_30228 or mft:XA26_53200 or mft:XA26_53190 or mtu:Rv1736c or mhad:B586_07370.